One subsystem of Generated by homology with MetaCyc database (JunGeng/Microbiota-D3), a genome-scale metabolic model of an organism or community that the file does not name: 6 reactions and 6 genes.

- N-Acetyl-D-glucosamine 6-phosphate + H2O => acetate + D-Glucosamine phosphate in the system. N-acetylglucosamine-6-phosphate deacetylase (EC 3.5.1.25), encoded by WP_012740361.1. Rhea 22937; KEGG R02059.
- D-Glucosamine phosphate <=> alpha-D-glucosamine 1-phosphate in the system. phosphoglucosamine mutase (EC 5.4.2.10), encoded by WP_012738426.1. Rhea 23427; KEGG R02060.
- acetyl-CoA + alpha-D-glucosamine 1-phosphate => CoA + N-acetyl-alpha-D-glucosamine 1-phosphate + H+ in the system. glucosamine-1-phosphate N-acetyltransferase;glucosamine-1-phosphate acetyltransferase (EC 2.3.1.157), encoded by WP_012739476.1. Rhea 13726; KEGG R05332.
- N-acetyl-alpha-D-glucosamine 1-phosphate + H+ + UTP => diphosphate + UDP-N-acetyl-alpha-D-glucosamine in the system. UDP-N-acetylglucosamine pyrophosphorylase;N-acetylglucosamine-1-phosphate uridylyltransferase;N-acetylglucosamine-1-phosphate uridyltransferase;UDP-N-acetylglucosamine diphosphorylase (EC 2.7.7.23), encoded by WP_012739476.1 or WP_012740698.1. Rhea 13510; KEGG R00416.
- phosphoenolpyruvate + UDP-N-acetyl-alpha-D-glucosamine => phosphate + UDP-N-acetyl-alpha-D-glucosamine-enolpyruvate in the system. UDP-N-acetylglucosamine 1-carboxyvinyltransferase;UDP-N-acetylglucosamine enolpyruvyl transferase (EC 2.5.1.7), encoded by WP_012738344.1. Rhea 18682; KEGG R00660.
- NADPH + H+ + UDP-N-acetyl-alpha-D-glucosamine-enolpyruvate => NADP+ + UDP-N-acetyl-alpha-D-muramate in the system. UDP-N-acetylenolpyruvylglucosamine reductase;UDP-N-acetylenolpyruvoylglucosamine reductase (EC 1.3.1.98), encoded by WP_012740211.1. Rhea 12250; KEGG R03192.

Genes: WP_012738426.1, WP_012739476.1, WP_012740211.1, WP_012738344.1, WP_012740361.1, WP_012740698.1

Subsystem: anhydromuropeptides recycling I